Zeatin biosynthesis in Brucella melitensis NI
Subsystem of Path2Models BMID000000142593, a genome-scale metabolic model of Brucella melitensis NI. It holds 1 reaction and 1 gene.
The model assigns no subsystems; reactions are grouped by the KEGG pathway of their KEGG reaction, so a group may be only a fragment of its pathway. Arrows are two-way because the pipeline did not curate directions.

1. delta2-isopentenyl-diphosphate:tRNA isopentenyltransferase, EC 2.5.1.75, 2.5.1.8
   Dimethylallyl diphosphate + polynucleotide <=> diphosphate(3-) + tRNA containing 6-isopentenyladenosine  (intracellular)
   Genes: BMNI_I1345